L-valine biosynthesis in an organism or community that the file does not name
Subsystem of 1_base (AuReMe/MeneVal), a genome-scale metabolic model of an organism or community that the file does not name. It holds 4 reactions and 9 genes.

1. Acetolactate synthase isozyme III (ACETOLACTSYN-RXN)
   H+ + 2 pyruvate → (S)-2-acetolactate + CO2  (cytosol)
   Genes: (c0095) or (c4690) or (c0096) or (c4691) or (c4596) or (c4595)

2. Ketol-acid reductoisomerase (ACETOLACTREDUCTOISOM-RXN)
   (S)-2-acetolactate + NADPH + H+ → (2R)-2,3-dihydroxy-3-methylbutanoate + NADP+  (cytosol)
   Genes: c4696

3. Dihydroxy-acid dehydratase (DIHYDROXYISOVALDEHYDRAT-RXN)
   (2R)-2,3-dihydroxy-3-methylbutanoate → H2O + 3-methyl-2-oxobutanoate  (cytosol)
   Genes: c4693

4. Branched-chain amino acid aminotransferase (BRANCHED-CHAINAMINOTRANSFERVAL-RXN)
   L-valine + 2-oxoglutarate ⇌ L-glutamate + 3-methyl-2-oxobutanoate  (cytosol)
   Genes: c4692